# Bacterial secretion system - Paenibacillus sp. Y412MC10
KEGG pathway gym03070
Organism: Paenibacillus sp. Y412MC10 (Prokaryotes > Bacteria > Bacilli > Paenibacillus)
Genes are placed on KEGG's reference pathway by orthology. The organism may not use every step.
Class: Environmental Information Processing > Membrane transport

Gram-negative bacteria secrete a wide range of proteins whose functions include biogenesis of organelles, such as pilli and flagella, nutrient acquisition, virulence, and efflux of drugs and other toxins. Six distinct secretion systems have been shown to mediate protein export through the inner and outer membranes of Gram-negative bacteria. These pathways are highly conserved throughout the Gram-negative bacterial species. In Gram-positive bacteria, secreted proteins are commonly translocated across the single membrane by the Sec pathway or the two-arginine (Tat) pathway.

## Genes
* GYMC10_5764: preprotein translocase, SecE subunit [K03073]
* GYMC10_0265: preprotein translocase, SecG subunit [K03075]
* GYMC10_5728: preprotein translocase, SecY subunit [K03076]
* GYMC10_1563: preprotein translocase, YajC subunit [K03210]
* GYMC10_6338: membrane protein insertase, YidC/Oxa1 family [K03217]
* GYMC10_5858: preprotein translocase, SecA subunit [K03070; EC 7.4.2.8]
* GYMC10_4239: signal recognition particle-docking protein FtsY [K03110]
* GYMC10_4231: signal recognition particle protein [K03106; EC 3.6.5.4]
* GYMC10_0705: twin-arginine translocation protein, TatA/E family subunit [K03116]
* GYMC10_2885: twin-arginine translocation protein, TatA/E family subunit [K03116]
* GYMC10_5301: twin-arginine translocation protein, TatA/E family subunit [K03116]
* GYMC10_6042: twin-arginine translocation protein, TatA/E family subunit [K03116]
* GYMC10_0701: Sec-independent protein translocase, TatC subunit [K03118]
* GYMC10_2884: Sec-independent protein translocase, TatC subunit [K03118]
* GYMC10_5300: Sec-independent protein translocase, TatC subunit [K03118]
* GYMC10_6043: Sec-independent protein translocase, TatC subunit [K03118]
